Path2Models BMID000000141262: Folate biosynthesis
Organism: Zymomonas mobilis subsp. mobilis (strain ATCC 31821 / ZM4 / CP4)
23 reactions and 12 genes.
The model assigns no subsystems; reactions are grouped by the KEGG pathway of their KEGG reaction, so a group may be only a fragment of its pathway. Arrows are two-way because the pipeline did not curate directions.

reaction | equation | compartment | EC | gene rule | PMID
dihydrofolate:NAD+ oxidoreductase | H(+) + NADH(2-) + folate <=> dihydrofolate(2-) + NAD(+) | intracellular | 1.5.1.3 | ZMO0321 | -
5,6,7,8-tetrahydrofolate:NAD+ oxidoreductase | H(+) + NADH(2-) + dihydrofolate(2-) <=> (6S)-5,6,7,8-tetrahydrofolate + NAD(+) | intracellular | 1.5.1.3 | ZMO0321 | -
5,6,7,8-tetrahydrofolate:NAD+ oxidoreductase | 2 H(+) + 2 NADH(2-) + folate <=> (6S)-5,6,7,8-tetrahydrofolate + 2 NAD(+) | intracellular | 1.5.1.3 | ZMO0321 | -
5,6,7,8-tetrahydrofolate:NADP+ oxidoreductase | H(+) + dihydrofolate(2-) + NADPH <=> NADP(+) + (6S)-5,6,7,8-tetrahydrofolate | intracellular | 1.5.1.3 | ZMO0321 | -
dihydrofolate:NADP+ oxidoreductase | H(+) + NADPH + folate <=> dihydrofolate(2-) + NADP(+) | intracellular | 1.5.1.3 | ZMO0321 | -
7,8-dihydropteroate:L-glutamate ligase (ADP-forming) | H(+) + dihydrofolate(2-) + ADP + phosphate <=> ATP + L-glutamate + 7,8-dihydropteroate | intracellular | 6.3.2.12, 6.3.2.17 | ZMO0582 | -
2-amino-4-hydroxy-6-hydroxymethyl-7,8-dihydropteridine-diphosphate:4-aminobenzoate 2-amino-4-hydroxydihydropteridine-6-methenyltransferase | 2-Amino-4-hydroxy-6-hydroxymethyl-7,8-dihydropteridine diphosphate + 4-aminobenzoate <=> diphosphate(3-) + 7,8-dihydropteroate | intracellular | 2.5.1.15 | ZMO1006 | -
2-amino-4-hydroxy-6-hydroxymethyl-7,8-dihydropteridine:4-aminobenzoate 2-amino-4-hydroxydihydropteridine-6-methenyltransferase | H2O + 7,8-dihydropteroate <=> 4-aminobenzoate + 2-amino-6-(hydroxymethyl)-7,8-dihydropteridin-4-ol | intracellular | 2.5.1.15 | ZMO1006 | -
ATP:2-amino-4-hydroxy-6-hydroxymethyl-7,8-dihydropteridine 6'-pyrophosphotransferase | H(+) + 2-Amino-4-hydroxy-6-hydroxymethyl-7,8-dihydropteridine diphosphate + AMP <=> ATP + 2-amino-6-(hydroxymethyl)-7,8-dihydropteridin-4-ol | intracellular | 2.7.6.3 | ZMO1647 | -
2-amino-4-hydroxy-6-(D-erythro-1,2,3-trihydroxypropyl)-7,8-dihydropteridine glycolaldehyde-lyase | 7,8-dihydroneopterin <=> glycolaldehyde + 2-amino-6-(hydroxymethyl)-7,8-dihydropteridin-4-ol | intracellular | 4.1.2.25 | ZMO1059 | -
chorismate:L-glutamine aminotransferase | chorismate(2-) + L-glutamine zwitterion <=> 4-amino-4-deoxychorismate(1-) + L-glutamate | intracellular | 2.6.1.85 | ZMO0113 or ZMO0114 | -
Tetrahydrofolyl-[Glu](n):L-glutamate gamma-ligase (ADP-forming) | Tetrahydrofolyl-[Glu](n) + ATP + L-glutamate <=> Tetrahydrofolyl-[Glu](n) + ADP + phosphate | intracellular | 6.3.2.17 | ZMO0582 | -
Tetrahydrofolate:L-glutamate gamma-ligase (ADP-forming) | ATP + (6S)-5,6,7,8-tetrahydrofolate + L-glutamate <=> a tetrahydrofolate-glutamate + ADP + phosphate | intracellular | 6.3.2.17 | ZMO0582 | -
5,6,7,8-tetrahydrofolate:NADP+ oxidoreductase | 2 H(+) + 2 NADPH + folate <=> 2 NADP(+) + (6S)-5,6,7,8-tetrahydrofolate | intracellular | 1.5.1.3 | ZMO0321 | -
7-aminomethyl-7-carbaguanine:NADP+ oxidoreductase | 3 H(+) + 7-cyano-7-deazaguanine + 2 NADPH <=> 7-ammoniomethyl-7-deazaguanine + 2 NADP(+) | intracellular | 1.7.1.13 | ZMO0326 | -
GTP 8,9-hydrolase | H(+) + H2O + GTP <=> Formamidopyrimidine nucleoside triphosphate | intracellular | 3.5.4.16 | ZMO1229 | -
formamidopyrimidine nucleoside triphosphate amidohydrolase | H2O + Formamidopyrimidine nucleoside triphosphate <=> 2 H(+) + formate + triaminopyrimidine triphosphate | intracellular | 3.5.4.16 | ZMO1229 | -
2,5-Diaminopyrimidine nucleoside triphosphate mutase | H(+) + triaminopyrimidine triphosphate <=> 2,5-Diamino-6-(5'-triphosphoryl-3',4'-trihydroxy-2'-oxopentyl)- amino-4-oxopyrimidine | intracellular | 3.5.4.16 | ZMO1229 | -
2-Amino-4-hydroxy-6-(erythro-1,2,3-trihydroxypropyl) dihydropteridine triphosphate hydrolase | H(+) + H2O + 7,8-dihydroneopterin 3'-triphosphate(4-) <=> 2,5-Diamino-6-(5'-triphosphoryl-3',4'-trihydroxy-2'-oxopentyl)- amino-4-oxopyrimidine | intracellular | 3.5.4.16 | ZMO1229 | -
7-carboxy-7-carbaguanine:ammonia ligase (ADP-forming) | H(+) + H2O + 7-cyano-7-deazaguanine + ADP + phosphate <=> NH4(+) + ATP + 7-carboxy-7-deazaguanine | intracellular | 6.3.4.20 | ZMO1023 | -
2-Amino-4-hydroxy-6-(erythro-1,2,3-trihydroxypropyl) dihydropteridine triphosphate phosphohydrolase (alkaline optimum) | 3 H2O + 7,8-dihydroneopterin 3'-triphosphate(4-) <=> 2 H(+) + 3 phosphate + 7,8-dihydroneopterin | intracellular | 3.1.3.1 | ZMO0938 | -
2-amino-4-hydroxy-6-(erythro-1,2,3-trihydroxypropyl) dihydropteridine triphosphate lyase | H(+) + triphosphate(4-) + 6-pyruvoyl-5,6,7,8-tetrahydropterin <=> H(+) + 7,8-dihydroneopterin 3'-triphosphate(4-) | intracellular | 4.2.3.12 | ZMO0818 | -
7,8-dihydroneopterin 3'-triphosphate acetaldehyde-lyase (6-carboxy-5,6,7,8-tetrahydropterin and triphosphate-forming) | H(+) + H2O + 7,8-dihydroneopterin 3'-triphosphate(4-) <=> 2 H(+) + 6-carboxy-5,6,7,8-tetrahydropterin + triphosphate(4-) + acetaldehyde | intracellular | 4.1.2.50 | ZMO0818 | -

Genes: ZMO0321, ZMO0113, ZMO0114, ZMO0582, ZMO1006, ZMO1647, ZMO1059, ZMO1229, ZMO0938, ZMO0818, ZMO1023, ZMO0326